cis-vaccenate biosynthesis in Faecalibacterium taiwanense
Subsystem of faecalibacterium_taiwanense (brovolia/bacmodel), a genome-scale metabolic model of Faecalibacterium taiwanense. It holds 66 reactions and 7 genes.

1. Dodecanoyl-[acyl-carrier protein]:malonyl-CoA C-acyltransferase(decarboxylating, oxoacyl- and enoyl-reducing), EC 1.3.1.9
   H+ + NADH + (2E)-Dodecenoyl-[acp] => NAD + Dodecanoyl-ACP  (cytosol)
   Genes: scaffold2_size492260_162

2. dodecanoyl-[acyl-carrier-protein]:malonyl-[acyl-carrier-protein] C-acyltransferase (decarboxylating), EC 2.3.1.179, 2.3.1.41
   H+ + Dodecanoyl-ACP + Malonyl-acyl-carrierprotein- => CO2 + 3-oxotetradecanoyl-acp + ACP  (cytosol)
   Genes: scaffold2_size492260_158 or scaffold2_size492260_163

3. (3R)-3-Hydroxytetradecanoyl-[acyl-carrier-protein]:NADP+ oxidoreductase, EC 1.1.1.100
   NADP + HMA <=> H+ + NADPH + 3-oxotetradecanoyl-acp  (cytosol)
   Genes: scaffold2_size492260_159

4. Dodecanoyl-[acyl-carrier-protein] hydrolase, EC 3.1.2.21
   H2O + Dodecanoyl-ACP => H+ + ACP + ddca  (cytosol)
   Genes: scaffold2_size492260_375 or scaffold4_size319973_183 or scaffold4_size319973_290

5. (3R)-3-Hydroxybutanoyl-[acyl-carrier-protein] hydro-lyase, EC 4.2.1.59
   (R)-3-Hydroxybutanoyl-[acyl-carrier protein] => H2O + But-2-enoyl-[acyl-carrier protein]  (cytosol)

6. Butyryl-[acyl-carrier protein]:malonyl-CoA C-acyltransferase(decarboxylating, oxoacyl- and enoyl-reducing), EC 1.3.1.9
   H+ + NADH + But-2-enoyl-[acyl-carrier protein] => NAD + Butyryl-ACP  (cytosol)
   Genes: scaffold2_size492260_162

7. butyryl-[acyl-carrier protein]:malonyl-[acyl-carrier-protein] C-acyltransferase (decarboxylating), EC 2.3.1.179, 2.3.1.41
   H+ + Butyryl-ACP + Malonyl-acyl-carrierprotein- => CO2 + 3-Oxohexanoyl-[acp] + ACP  (cytosol)
   Genes: scaffold2_size492260_158 or scaffold2_size492260_163

8. (3R)-3-Hydroxyhexanoyl-[acyl-carrier-protein]:NADP+ oxidoreductase, EC 1.1.1.100
   NADP + D-3-Hydroxyhexanoyl-[acp] <=> H+ + NADPH + 3-Oxohexanoyl-[acp]  (cytosol)
   Genes: scaffold2_size492260_159

9. 3-hydroxyacyl-[acyl-carrier-protein] dehydratase (n-C4:0), EC 4.2.1.59
   (R)-3-Hydroxyacyl-[acyl-carrier protein] <=> H2O + But-2-enoyl-[acyl-carrier protein]  (cytosol)

10. (3R)-3-Hydroxybutanoyl-[acyl-carrier-protein] hydro-lyase, EC 4.2.1.59
   D-3-Hydroxyhexanoyl-[acp] <=> H2O + (2E)-Hexenoyl-[acp]  (cytosol)

11. Hexanoyl-[acyl-carrier protein]:malonyl-CoA C-acyltransferase(decarboxylating, oxoacyl- and enoyl-reducing), EC 1.3.1.9
   H+ + NADH + (2E)-Hexenoyl-[acp] => NAD + Hexanoyl-ACP  (cytosol)
   Genes: scaffold2_size492260_162

12. hexanoyl-[acyl-carrier protein]:malonyl-[acyl-carrier-protein] C-acyltransferase (decarboxylating), EC 2.3.1.179, 2.3.1.41
   H+ + Hexanoyl-ACP + Malonyl-acyl-carrierprotein- => CO2 + 3-oxooctanoyl-acp + ACP  (cytosol)
   Genes: scaffold2_size492260_158 or scaffold2_size492260_163

13. (3R)-3-Hydroxyoctanoyl-[acyl-carrier-protein]:NADP+ oxidoreductase, EC 1.1.1.100
   NADP + (R)-3-Hydroxyoctanoyl-[acyl-carrier protein] <=> H+ + NADPH + 3-oxooctanoyl-acp  (cytosol)
   Genes: scaffold2_size492260_159

14. (3R)-3-Hydroxypalmitoyl-[acyl-carrier-protein] hydro-lyase, EC 4.2.1.59
   R-3-hydroxypalmitoyl-acyl-carrierprotein- <=> H2O + (2E)-Hexadecenoyl-[acp]  (cytosol)

15. Hexadecanoyl-[acyl-carrier protein]:malonyl-CoA C-acyltransferase(decarboxylating, oxoacyl- and enoyl-reducing), EC 1.3.1.9
   H+ + NADH + (2E)-Hexadecenoyl-[acp] => NAD + hexadecanoyl-acp  (cytosol)
   Genes: scaffold2_size492260_162

16. trans hexadecenoyl-[acp] reductase, EC 1.3.1.9
   H+ + NADH + (2E)-Hexadecenoyl-[acp] => NAD + Palmitoyl-ACP  (cytosol)
   Genes: scaffold2_size492260_162

17. (3R)-3-Hydroxybutanoyl-[acyl-carrier-protein] hydro-lyase, EC 4.2.1.59
   (R)-3-Hydroxyoctanoyl-[acyl-carrier protein] => H2O + (2E)-Octenoyl-[acp]  (cytosol)

18. Octanoyl-[acyl-carrier protein]:malonyl-CoA C-acyltransferase(decarboxylating, oxoacyl- and enoyl-reducing), EC 1.3.1.9
   H+ + NADH + (2E)-Octenoyl-[acp] => NAD + Octanoyl-ACP  (cytosol)
   Genes: scaffold2_size492260_162

19. Octanoyl-[acyl-carrier protein]:malonyl-[acyl-carrier-protein] C-acyltransferase (decarboxylating), EC 2.3.1.179, 2.3.1.41
   H+ + Octanoyl-ACP + Malonyl-acyl-carrierprotein- => CO2 + 3-oxodecanoyl-acp + ACP  (cytosol)
   Genes: scaffold2_size492260_158 or scaffold2_size492260_163

20. (3R)-3-Hydroxydecanoyl-[acyl-carrier-protein]:NADP+ oxidoreductase, EC 1.1.1.100
   H+ + NADPH + 3-oxodecanoyl-acp => NADP + (R)-3-Hydroxydecanoyl-[acyl-carrier protein]  (cytosol)
   Genes: scaffold2_size492260_159

21. (3R)-3-Hydroxybutanoyl-[acyl-carrier-protein] hydro-lyase, EC 4.2.1.59
   (R)-3-Hydroxydecanoyl-[acyl-carrier protein] <=> H2O + (2E)-Decenoyl-[acp]  (cytosol)

22. Decanoyl-[acyl-carrier protein]:malonyl-CoA C-acyltransferase(decarboxylating, oxoacyl- and enoyl-reducing), EC 1.3.1.9
   H+ + NADH + (2E)-Decenoyl-[acp] => NAD + Decanoyl-ACP  (cytosol)
   Genes: scaffold2_size492260_162

23. Decanoyl-[acyl-carrier protein]:malonyl-[acyl-carrier-protein] C-acyltransferase (decarboxylating), EC 2.3.1.179, 2.3.1.41
   H+ + Decanoyl-ACP + Malonyl-acyl-carrierprotein- => CO2 + 3-oxododecanoyl-acp + ACP  (cytosol)
   Genes: scaffold2_size492260_158 or scaffold2_size492260_163

24. (3R)-3-Hydroxydodecanoyl-[acyl-carrier-protein]:NADP+ oxidoreductase, EC 1.1.1.100
   NADP + D-3-Hydroxydodecanoyl-[acp] <=> H+ + NADPH + 3-oxododecanoyl-acp  (cytosol)
   Genes: scaffold2_size492260_159

25. (3R)-3-Hydroxypalmitoyl-[acyl-carrier-protein] hydro-lyase, EC 4.2.1.59
   HMA <=> H2O + (2E)-Tetradecenoyl-[acp]  (cytosol)

26. Tetradecanoyl-[acyl-carrier protein]:malonyl-CoA C-acyltransferase(decarboxylating, oxoacyl- and enoyl-reducing), EC 1.3.1.9
   H+ + NADH + (2E)-Tetradecenoyl-[acp] => NAD + Myristoyl-ACP  (cytosol)
   Genes: scaffold2_size492260_162

27. Tetradecanoyl-[acyl-carrier protein]:malonyl-[acyl-carrier-protein] C-acyltransferase (decarboxylating), EC 2.3.1.179, 2.3.1.41
   H+ + Myristoyl-ACP + Malonyl-acyl-carrierprotein- => CO2 + 3-oxohexadecanoyl-acp + ACP  (cytosol)
   Genes: scaffold2_size492260_158 or scaffold2_size492260_163

28. (3R)-3-Hydroxypalmitoyl-[acyl-carrier-protein]:NADP+ oxidoreductase, EC 1.1.1.100
   NADP + R-3-hydroxypalmitoyl-acyl-carrierprotein- <=> H+ + NADPH + 3-oxohexadecanoyl-acp  (cytosol)
   Genes: scaffold2_size492260_159

29. (3R)-3-Hydroxybutanoyl-[acyl-carrier protein]:NADP+ oxidoreductase, EC 1.1.1.100
   NADP + (R)-3-Hydroxybutanoyl-[acyl-carrier protein] <=> H+ + NADPH + Acetoacetyl-ACP  (cytosol)
   Genes: scaffold2_size492260_159

30. Acyl-[acyl-carrier-protein]:malonyl-[acyl-carrier-protein] C-acyltransferase (decarboxylating), EC 2.3.1.179, 2.3.1.41
   H+ + Malonyl-acyl-carrierprotein- + Acetyl-ACP => CO2 + Acetoacetyl-ACP + ACP  (cytosol)
   Genes: scaffold2_size492260_158 or scaffold2_size492260_163

31. 4-methyl-3-oxo-hexanoyl-ACP:NADP+ oxidoreductase, EC 1.1.1.100
   H+ + NADPH + 4-methyl-3-oxo-hexanoyl-ACP <=> NADP + 4-methyl-3-hydroxy-hexanoyl-ACP  (cytosol)
   Genes: scaffold2_size492260_159

32. 6-methyl-3-oxo-octanoyl-ACP:NADP+ oxidoreductase, EC 1.1.1.100
   H+ + NADPH + 6-methyl-3-oxo-octanoyl-ACP <=> NADP + 6-methyl-3-hydroxy-octanoyl-ACP  (cytosol)
   Genes: scaffold2_size492260_159

33. 8-methyl-3-oxo-decanoyl-ACP:NADP+ oxidoreductase, EC 1.1.1.100
   H+ + NADPH + 8-methyl-3-oxo-decanoyl-ACP <=> NADP + 8-methyl-3-hydroxy-decanoyl-ACP  (cytosol)
   Genes: scaffold2_size492260_159

34. 10-methyl-3-oxo-dodecanoyl-ACP:NADP+ oxidoreductase, EC 1.1.1.100
   H+ + NADPH + 10-methyl-3-oxo-dodecanoyl-ACP <=> NADP + 10-methyl-3-hydroxy-dodecanoyl-ACP  (cytosol)
   Genes: scaffold2_size492260_159

35. 12-methyl-3-oxo-tetra-decanoyl-ACP:NADP+ oxidoreductase, EC 1.1.1.100
   H+ + NADPH + 12-methyl-3-oxo-tetra-decanoyl-ACP <=> NADP + 12-methyl-3-hydroxy-tetra-decanoyl-ACP  (cytosol)
   Genes: scaffold2_size492260_159

36. 14-methyl-3-oxo-hexa-decanoyl-ACP:NADP+ oxidoreductase, EC 1.1.1.100
   H+ + NADPH + 14-methyl-3-oxo-hexa-decanoyl-ACP <=> NADP + 14-methyl-3-hydroxy-hexa-decanoyl-ACP  (cytosol)
   Genes: scaffold2_size492260_159

37. 5-methyl-3-oxo-hexanoyl-ACP:NADP+ oxidoreductase, EC 1.1.1.100
   H+ + NADPH + 5-methyl-3-oxo-hexanoyl-ACP <=> NADP + 5-methyl-3-hydroxy-hexanoyl-ACP  (cytosol)
   Genes: scaffold2_size492260_159

38. 7-methyl-3-oxo-octanoyl-ACP:NADP+ oxidoreductase, EC 1.1.1.100
   H+ + NADPH + 7-methyl-3-oxo-octanoyl-ACP <=> NADP + 7-methyl-3-hydroxy-octanoyl-ACP  (cytosol)
   Genes: scaffold2_size492260_159

39. 9-methyl-3-oxo-decanoyl-ACP:NADP+ oxidoreductase, EC 1.1.1.100
   H+ + NADPH + 9-methyl-3-oxo-decanoyl-ACP <=> NADP + 9-methyl-3-hydroxy-decanoyl-ACP  (cytosol)
   Genes: scaffold2_size492260_159

40. 11-methyl-3-oxo-dodecanoyl-ACP:NADP+ oxidoreductase, EC 1.1.1.100
   H+ + NADPH + 11-methyl-3-oxo-dodecanoyl-ACP <=> NADP + 11-methyl-3-hydroxy-dodecanoyl-ACP  (cytosol)
   Genes: scaffold2_size492260_159

41. 13-methyl-3-oxo-tetra-decanoyl-ACP:NADP+ oxidoreductase, EC 1.1.1.100
   H+ + NADPH + 13-methyl-3-oxo-tetra-decanoyl-ACP <=> NADP + 13-methyl-3-hydroxy-tetra-decanoyl-ACP  (cytosol)
   Genes: scaffold2_size492260_159

42. 15-methyl-3-oxo-hexa-decanoyl-ACP:NADP+ oxidoreductase, EC 1.1.1.100
   H+ + NADPH + 15-methyl-3-oxo-hexa-decanoyl-ACP <=> NADP + 15-methyl-3-hydroxy-hexa-decanoyl-ACP  (cytosol)
   Genes: scaffold2_size492260_159

43. 4-methyl-3-oxo-pentanoyl-ACP:NADP+ oxidoreductase, EC 1.1.1.100
   H+ + NADPH + 4-methyl-3-oxo-pentanoyl-ACP <=> NADP + 4-methyl-3-hydroxy-pentanoyl-ACP  (cytosol)
   Genes: scaffold2_size492260_159

44. 6-methyl-3-oxo-heptanoyl-ACP:NADP+ oxidoreductase, EC 1.1.1.100
   H+ + NADPH + 6-methyl-3-oxo-heptanoyl-ACP <=> NADP + 6-methyl-3-hydroxy-heptanoyl-ACP  (cytosol)
   Genes: scaffold2_size492260_159

45. 8-methyl-3-oxo-nonanoyl-ACP:NADP+ oxidoreductase, EC 1.1.1.100
   H+ + NADPH + 8-methyl-3-oxo-nonanoyl-ACP <=> NADP + 8-methyl-3-hydroxy-nonanoyl-ACP  (cytosol)
   Genes: scaffold2_size492260_159

46. 10-methyl-3-oxo-undecanoyl-ACP:NADP+ oxidoreductase, EC 1.1.1.100
   H+ + NADPH + 10-methyl-3-oxo-undecanoyl-ACP <=> NADP + 10-methyl-3-hydroxy-undecanoyl-ACP  (cytosol)
   Genes: scaffold2_size492260_159

47. 12-methyl-3-oxo-tridecanoyl-ACP:NADP+ oxidoreductase, EC 1.1.1.100
   H+ + NADPH + 12-methyl-3-oxo-tridecanoyl-ACP <=> NADP + 12-methyl-3-hydroxy-tridecanoyl-ACP  (cytosol)
   Genes: scaffold2_size492260_159

48. 14-methyl-3-oxo-pentadecanoyl-ACP:NADP+ oxidoreductase, EC 1.1.1.100
   H+ + NADPH + 14-methyl-3-oxo-pentadecanoyl-ACP <=> NADP + 14-methyl-3-hydroxy-pentadecanoyl-ACP  (cytosol)
   Genes: scaffold2_size492260_159

49. 3-Hydroxyoctodecanoyl-ACP:NADP+ oxidoreductase, EC 1.1.1.100
   H+ + NADPH + 3-Oxooctodecanoyl-ACP <=> NADP + 3-Hydroxyoctodecanoyl-ACP  (cytosol)
   Genes: scaffold2_size492260_159

50. acyl-[acyl-carrier-protein]:NAD+ oxidoreductase, EC 1.3.1.9
   H+ + NADH + trans-2,3-Dehydroacyl-[acyl-carrier protein] => NAD + Acyl-[acyl-carrier protein]  (cytosol)
   Genes: scaffold2_size492260_162

51. (3R)-3-Hydroxypalmitoyl-[acyl-carrier protein] hydro-lyase, EC 4.2.1.59
   R-3-hydroxypalmitoyl-acyl-carrierprotein- <=> H2O + 2-Hexadecenoyl-[acyl-carrier protein]  (cytosol)

52. rxn07579, EC 1.3.1.9
   H+ + NADH + (2E)-Octadecenoyl-[acp] => NAD + Stearoyl-[acyl-carrier protein]  (cytosol)
   Genes: scaffold2_size492260_162

53. 3-oxoacyl-[acyl-carrier-protein] reductase (n-C12:1), EC 1.1.1.100
   H+ + NADPH + 3-oxo-cis-dodec-5-enoyl-[acyl-carrier protein] <=> NADP + (R)-3-hydroxy-cis-dodec-5-enoyl-[acyl-carrier protein]  (cytosol)
   Genes: scaffold2_size492260_159

54. 3-hydroxyacyl-[acyl-carrier-protein] dehydratase (n-C12:1), EC 4.2.1.59
   (R)-3-hydroxy-cis-dodec-5-enoyl-[acyl-carrier protein] => H2O + trans-3-cis-5-dodecenoyl-[acyl-carrier protein]  (cytosol)

55. enoyl-[acyl-carrier-protein] reductase (NADH) (n-C12:1), EC 1.3.1.9
   H+ + NADH + trans-3-cis-5-dodecenoyl-[acyl-carrier protein] <=> NAD + cis-dodec-5-enoyl-[acyl-carrier protein]  (cytosol)
   Genes: scaffold2_size492260_162

56. 3-oxoacyl-[acyl-carrier-protein] reductase (n-C14:1), EC 1.1.1.100
   H+ + NADPH + 3-oxo-cis-myristol-7-eoyl-[acyl-carrier protein] <=> NADP + (R)-3-hydroxy-cis-myristol-7-eoyl-[acyl-carrier protein]  (cytosol)
   Genes: scaffold2_size492260_159

57. 3-hydroxyacyl-[acyl-carrier-protein] dehydratase (n-C14:1), EC 4.2.1.59
   (R)-3-hydroxy-cis-myristol-7-eoyl-[acyl-carrier protein] => H2O + trans-3-cis-7-myristoleoyl-[acyl-carrier protein]  (cytosol)

58. enoyl-[acyl-carrier-protein] reductase (NADH) (n-C14:1), EC 1.3.1.9
   H+ + NADH + trans-3-cis-7-myristoleoyl-[acyl-carrier protein] <=> NAD + Tetradecenoyl-ACP  (cytosol)
   Genes: scaffold2_size492260_162

59. 3-oxoacyl-[acyl-carrier-protein] reductase (n-C16:1), EC 1.1.1.100
   H+ + NADPH + 3-oxo-cis-palm-9-eoyl-[acyl-carrier protein] <=> NADP + (R)-3-hydroxy-cis-palm-9-eoyl-[acyl-carrier protein]  (cytosol)
   Genes: scaffold2_size492260_159

60. 3-hydroxyacyl-[acyl-carrier-protein] dehydratase (n-C16:1), EC 4.2.1.59
   (R)-3-hydroxy-cis-palm-9-eoyl-[acyl-carrier protein] => H2O + trans-3-cis-9-palmitoleoyl-[acyl-carrier protein]  (cytosol)

61. enoyl-[acyl-carrier-protein] reductase (NADH) (n-C16:1), EC 1.3.1.9
   H+ + NADH + trans-3-cis-9-palmitoleoyl-[acyl-carrier protein] <=> NAD + Hexadecenoyl-ACP  (cytosol)
   Genes: scaffold2_size492260_162

62. 3-oxoacyl-[acyl-carrier-protein] reductase (n-C18:0), EC 1.1.1.100
   H+ + NADPH + 3-Oxooctadecanoyl-[acyl-carrier protein] <=> NADP + R-3-Hydroxyoctadecanoyl-acyl-carrierprotein-  (cytosol)
   Genes: scaffold2_size492260_159

63. 3-hydroxyacyl-[acyl-carrier-protein] dehydratase (n-C18:0), EC 4.2.1.59
   R-3-Hydroxyoctadecanoyl-acyl-carrierprotein- => H2O + trans-octadec-2-enoyl-[acyl-carrier protein]  (cytosol)

64. 3-oxoacyl-[acyl-carrier-protein] reductase (n-C18:1), EC 1.1.1.100
   H+ + NADPH + 3-oxo-cis-vacc-11-enoyl-[acyl-carrier protein] <=> NADP + (R)-3-hydroxy-cis-vacc-11-enoyl-[acyl-carrier protein]  (cytosol)
   Genes: scaffold2_size492260_159

65. 3-hydroxyacyl-[acyl-carrier-protein] dehydratase (n-C18:1), EC 4.2.1.59
   (R)-3-hydroxy-cis-vacc-11-enoyl-[acyl-carrier protein] => H2O + trans-3-cis-11-vacceoyl-[acyl-carrier protein]  (cytosol)

66. enoyl-[acyl-carrier-protein] reductase (NADH) (n-C18:1), EC 1.3.1.9
   H+ + NADH + trans-3-cis-11-vacceoyl-[acyl-carrier protein] <=> NAD + Octadecenoyl-ACP  (cytosol)
   Genes: scaffold2_size492260_162

Genes: scaffold2_size492260_162, scaffold2_size492260_159, scaffold2_size492260_158, scaffold2_size492260_163, scaffold2_size492260_375, scaffold4_size319973_183, scaffold4_size319973_290